# Cardiolipin Biosynthesis CL(13:0/i-14:0/i-18:0/i-24:0) (SMP0197694)

Organism: Homo sapiens
Category: Metabolite Pathway / Metabolic

## Description
Cardiolipin (CL) is an important component of the inner mitochondrial membrane where it constitutes about 20% of the total lipid composition. It is essential for the optimal function of numerous enzymes that are involved in mitochondrial energy metabolism (Wikipedia). Cardiolipin biosynthesis occurs mainly in the mitochondria, but there also exists an alternative synthesis route for CDP-diacylglycerol that takes place in the endoplasmic reticulum. This second route may supplement this pathway. All membrane-localized enzymes are coloured dark green in the image. First, dihydroxyacetone phosphate (or glycerone phosphate) from glycolysis is used by the cytosolic enzyme glycerol-3-phosphate dehydrogenase [NAD(+)] to synthesize sn-glycerol 3-phosphate. Second, the mitochondrial outer membrane enzyme glycerol-3-phosphate acyltransferase esterifies an acyl-group to the sn-1 position of sn-glycerol 3-phosphate to form 1-acyl-sn-glycerol 3-phosphate (lysophosphatidic acid or LPA). Third, the enzyme 1-acyl-sn-glycerol-3-phosphate acyltransferase converts LPA into phosphatidic acid (PA or 1,2-diacyl-sn-glycerol 3-phosphate) by esterifying an acyl-group to the sn-2 position of the glycerol backbone. PA is then transferred to the inner mitochondrial membrane to continue cardiolipin synthesis. Fourth, magnesium-dependent phosphatidate cytidylyltransferase catalyzes the conversion of PA into CDP-diacylglycerol. Fifth, CDP-diacylglycerol--glycerol-3-phosphate 3-phosphatidyltransferase synthesizes phosphatidylglycerophosphate (PGP). Sixth, phosphatidylglycerophosphatase and protein-tyrosine phosphatase dephosphorylates PGP to form phosphatidylglycerol (PG). Last, cardiolipin synthase catalyzes the synthesis of cardiolipin by transferring a phosphatidyl group from a second CDP-diacylglycerol to PG. It requires a divalent metal cation cofactor.

## Reactions among these elements
1. Dihydroxyacetone phosphate + NADH => Glycerol 3-phosphate + NAD; enzyme: Glycerol-3-phosphate dehydrogenase [NAD(+)], cytoplasmic (GPD1)

## Proteins
Glycerol-3-phosphate dehydrogenase [NAD(+)], cytoplasmic (GPD1, P21695); 1-Acyl-sn-glycerol-3-phosphate acyltransferase epsilon (AGPAT5, Q9NUQ2); Phosphatidate cytidylyltransferase 2 (CDS2, O95674); CDP-diacylglycerol--glycerol-3-phosphate 3-phosphatidyltransferase, mitochondrial (PGS1, Q32NB8); Phosphatidylglycerophosphatase and protein-tyrosine phosphatase 1 (PTPMT1, Q8WUK0); Cardiolipin synthase (CRLS1, Q9UJA2); Glycerol-3-phosphate acyltransferase

## Genes in the diagram
GPAM

## Metabolites
CDP-DG(i-18:0/i-24:0); Coenzyme A; Cytidine monophosphate; Cytidine triphosphate; Dihydroxyacetone phosphate; Glycerol 3-phosphate; Hydrogen Ion; Isotetradecanoyl-CoA; NAD; NADH; PG(16:0/16:0); Phosphate; Pyrophosphate; Tridecanoyl-CoA; Water

## References
PMID 16678169, PMID 21173190, PMID 22409430, PMID 16460752, PMID 24549054, PMID 7772607, PMID 14702039, PMID 17974005